One subsystem of Gut microbiome atlas model msp_0457, a genome-scale metabolic model of Faecalibacterium prausnitzii 9 (metagenomic species pangenome msp_0457): 3 reactions.
The model file names no subsystems; reactions are grouped by the subsystem or pathway that their identifiers have in BiGG, VMH, KEGG or MetaCyc, so a group may be only a fragment of its pathway.

reaction | equation | compartment | EC | gene rule | PMID
Acetyl-CoA:orthophosphate acetyltransferase | Phosphate + Acetyl-CoA + H+ ⇌ CoA + Acetylphosphate | cytosol | 2.3.1.8 | - | -
ATP:acetate phosphotransferase | ADP + Acetylphosphate → ATP + Acetate + H+ | cytosol | 2.7.2.1, 2.7.2.15 | - | -
(5-Glutamyl)-peptide:amino-acid 5-glutamyltransferase | H+ + Taurine + (5-L-Glutamyl)-peptide ⇌ 5-Glutamyl-taurine + Peptide | cytosol | 2.3.2.2 | - | -

Subsystem: Taurine and hypotaurine metabolism